Model Exported from COBRA Toolbox (hongzhonglu/yeast_GEM_multi_omics_analysis): Transport [c, p]
Organism: Saccharomyces cerevisiae S288C
28 reactions and 2 genes.

1. 4-hydroxy-2-oxoglutarate transport (r_1610)
   4-hydroxy-2-oxoglutarate (s_0282) <=> 4-hydroxy-2-oxoglutarate (s_0284)  (cytoplasm)

2. acetylcarnitine transport (r_1638)
   O-acetylcarnitine (s_1237) => O-acetylcarnitine (s_1235)  (cytoplasm)

3. AKG transporter, peroxisome (r_1647)
   2-oxoglutarate (s_0180) <=> 2-oxoglutarate (s_0184)  (cytoplasm)

4. aspartate-glutamate transporter (r_1659)
   L-aspartate (s_0973) + L-glutamate (s_0995) <=> L-aspartate (s_0976) + L-glutamate (s_0991)  (cytoplasm)

5. carnitine transport (r_1673)
   (R)-carnitine (s_0021) => (R)-carnitine (s_0024)  (cytoplasm)

6. carnitine-acetylcarnitine carrier (r_1674)
   (R)-carnitine (s_0021) + O-acetylcarnitine (s_1237) => (R)-carnitine (s_0024) + O-acetylcarnitine (s_1235)  (cytoplasm)

7. CO2 transport (r_1695)
   carbon dioxide (s_0456) <=> carbon dioxide (s_0462)  (cytoplasm)

8. coenzyme A transport (r_1700)
   coenzyme A (s_0534) <=> coenzyme A (s_0529)  (cytoplasm)

9. diphosphate transport (r_1747)
   diphosphate (s_0633) <=> diphosphate (s_0638)  (cytoplasm)

10. fatty acid transport (r_1774)
   palmitate (s_1286) <=> palmitate (s_1291)  (cytoplasm)
   Genes: PXA2 [YKL188C] and PXA1 [YPL147W]

11. fatty acid transport (r_1776)
   octanoate (s_1248) <=> octanoate (s_1253)  (cytoplasm)

12. glyoxylate transport (r_1817)
   glyoxylate (s_0779) <=> glyoxylate (s_0781)  (cytoplasm)

13. H+ diffusion (r_1830)
   H+ (s_0794) <=> H+ (s_0801)  (cytoplasm)

14. L-erythro-4-hydroxyglutamate transport (r_1885)
   erythro-4-hydroxy-L-glutamic acid (s_0677) <=> erythro-4-hydroxy-L-glutamic acid (s_0679)  (cytoplasm)

15. NMN transport (r_1971)
   NMN (s_1224) <=> NMN (s_1228)  (cytoplasm)

16. O2 transport (r_1980)
   oxygen (s_1275) <=> oxygen (s_1279)  (cytoplasm)

17. oxidized thioredoxin transport (r_1991)
   TRX1 disulphide (s_1620) <=> TRX1 disulphide (s_1623)  (cytoplasm)

18. reduced thioredoxin transport (r_2037)
   TRX1 (s_1616) <=> TRX1 (s_1619)  (cytoplasm)

19. tyrosine transport (r_2087)
   L-tyrosine (s_1051) <=> L-tyrosine (s_1054)  (cytoplasm)

20. water diffusion (r_2098)
   H2O (s_0803) <=> H2O (s_0809)  (cytoplasm)

21. fatty acyl-CoA transport via ABC system (C26:0) (r_2228)
   ATP + H2O + hexacosanoyl-CoA => ADP + H+ + hexacosanoyl-CoA + phosphate  (cytoplasm)
   Genes: PXA2 [YKL188C] and PXA1 [YPL147W]

22. butyrate (n-C4:0) transport, cytoplasm-peroxisome (r_2229)
   butyrate (s_2828) <=> butyrate (s_2882)  (cytoplasm)

23. hexanoate (n-C6:0) transport, cytoplasm-peroxisome (r_2230)
   hexanoate (s_2829) <=> hexanoate (s_2883)  (cytoplasm)

24. 3-(4-hydroxyphenyl)pyruvate transport (r_4601)
   3-(4-hydroxyphenyl)pyruvate (s_0204) + H+ (s_0794) <=> 3-(4-hydroxyphenyl)pyruvate (s_0206) + H+ (s_0801)  (cytoplasm)

25. propionate transport, cytosol (r_4686)
   propionate (s_4251) <=> propionate (s_4250)  (cytoplasm)
   Note: added for FA ester pathways (PR #190)

26. citrate/isocitrate antiport (r_1688)
   citrate (s_0522) + isocitrate (s_0942) <=> citrate (s_0525) + isocitrate (s_0940)  (cytoplasm)

27. citrate/malate antiport (r_1689)
   (S)-malate (s_0066) + citrate (s_0525) <=> (S)-malate (s_0069) + citrate (s_0522)  (cytoplasm)

28. malate/oxaloacetate shuttle (r_1930)
   (S)-malate (s_0069) + oxaloacetate (s_1271) <=> (S)-malate (s_0066) + oxaloacetate (s_1274)  (cytoplasm)